iPfu, Genome-scale metabolic model of Pyrococcus furiosus Strain DSM 3638 (zhanglab/GEM-iPfu): "Riboflavin metabolism"
Organism: an organism or community that the file does not name
3 reactions and 1 gene.

- H2O + 2,5-Diamino-6-(5-phospho-D-ribosylamino)pyrimidin-4(3H)-one <-> Ammonia + 5-Amino-6-(5'-phosphoribosylamino)uracil in the cytosol. 2,5-Diamino-6-hydroxy-4-(5-phosphoribosylamino)-pyrimidine 2-aminohydrolase (EC 3.5.4.26), encoded by PF0062.
- NADPH + Proton (H+) + 5-Amino-6-(5'-phosphoribosylamino)uracil <-> NADP + 5-Amino-6-(5'-phospho-D-ribitylamino)uracil in the cytosol. 5-amino-6-(5-phosphoribitylamino)uracil:NADP+ 1-oxidoreductase (EC 1.1.1.193), encoded by PF0062.
- H2O + 5-Amino-6-(5'-phospho-D-ribitylamino)uracil <-> Phosphate + 5-Amino-6-(1-D-ribitylamino)uracil in the cytosol. 5-amino-6-(5-phospho-D-ribitylamino)uracil phosphohydrolase (EC 3.1.3.104), no gene assigned. "fill gap of biosynthesis of FAD"